Carotenoid biosynthesis in Brucella suis VBI22
Subsystem of Path2Models BMID000000140389, a genome-scale metabolic model of Brucella suis VBI22. It holds 3 reactions and 1 gene.
The model assigns no subsystems; reactions are grouped by the KEGG pathway of their KEGG reaction, so a group may be only a fragment of its pathway. Arrows are two-way because the pipeline did not curate directions.

reaction | equation | compartment | EC | gene rule | PMID
Geranylgeranyl-diphosphate:geranylgeranyl-diphosphate geranylgeranyltransferase | 2 Geranylgeranyl diphosphate ⇌ diphosphate(3-) + (1R,2R,3R)-prephytoene diphosphate | intracellular | 2.5.1.32, 2.5.1.99 | BSVBI22_A0889 | -
prephytoene diphosphate:geranylgeranyl-diphosphate geranylgeranyltransferase | diphosphate(3-) + 15-cis-phytoene ⇌ (1R,2R,3R)-prephytoene diphosphate | intracellular | 2.5.1.32 | BSVBI22_A0889 | -
prephytoene diphosphate:geranylgeranyl-diphosphate geranylgeranyltransferase | diphosphate(3-) + all-trans-phytoene ⇌ (1R,2R,3R)-prephytoene diphosphate | intracellular | 2.5.1.32, 2.5.1.99 | BSVBI22_A0889 | -